One subsystem of GCA_000024265.1 (dienerlab/2026_strain_course), a genome-scale metabolic model of an organism or community that the file does not name: 9 reactions and 3 genes.

1. 4-hydroxybenzaldehyde:NAD+ oxidoreductase, EC 1.2.1.28
   H2O + NAD + p-Hydroxybenzaldehyde <-> 2 H+ + NADH + 4-Hydroxybenzoate  (cytosol)
   Genes: CP001726_1_2473

2. Benzaldehyde:NAD+ oxidoreductase, EC 1.2.1.29
   H2O + NAD + Benzaldehyde <-> 2 H+ + NADH + Benzoate  (cytosol)
   Genes: CP001726_1_1834 or CP001726_1_2473

3. Phenylethylalcohol:NAD+ oxidoreductase, EC 1.1.1.1
   NAD + 2-phenylethanol <-> H+ + NADH + alpha-Tolualdehyde  (cytosol)
   Genes: CP001726_1_2472

4. 4-Hydroxyphenylethanol:NAD+ oxidoreductase, EC 1.1.1.1
   NAD + Tyrosol <-> H+ + NADH + 4-Hydroxyphenylacetaldehyde  (cytosol)
   Genes: CP001726_1_2472

5. p-Methylbenzaldehyde:NADP+ oxidoreductase, EC 1.2.1.7
   H2O + NADP + p-Tolualdehyde <-> 2 H+ + NADPH + Toluate  (cytosol)
   Genes: CP001726_1_2473

6. Benzaldehyde dehydrogenase, EC 1.2.1.7
   H2O + NAD + p-Tolualdehyde <-> 2 H+ + NADH + Toluate  (cytosol)
   Genes: CP001726_1_2473

7. rxn03934, EC 1.2.1.7
   H2O + NADP + o-Tolualdehyde <-> 2 H+ + NADPH + o-Toluate  (cytosol)
   Genes: CP001726_1_2473

8. rxn03935, EC 1.2.1.7
   H2O + NADP + m-Tolualdehyde <-> 2 H+ + NADPH + m-toluate  (cytosol)
   Genes: CP001726_1_2473

9. 3-hydroxybenzaldehyde:NAD+ oxidoreductase, EC 1.2.1.28
   H2O + NAD + 3-Hydroxybenzaldehyde <-> 2 H+ + NADH + 3-Hydroxybenzoate  (cytosol)
   Genes: CP001726_1_2473

Subsystem: 1,4-dimethylbenzene degradation to 4-methylbenzoate